Butanoate metabolism in Neisseria subflava NJ9703
Subsystem of AGORA 1.03 Neisseria subflava NJ9703, a genome-scale metabolic model of Neisseria subflava NJ9703. It holds 5 reactions and 4 genes.

1. acyl-CoA dehydrogenase (butanoyl-CoA), EC 1.3.1.44, 1.3.1.9, 1.3.99.2
   crotonoyl-CoA(4-) + H+ + NADH ⇌ Butanoyl-CoA + NAD+  (cytosol)
   Genes: g.2187.peg.485

2. R R butanediol dehydrogenase, EC 1.1.1.4
   R R 2 3 Butanediol + NAD+ ⇌ (R)-Acetoin + H+ + NADH  (cytosol)
   Genes: g.2187.peg.1062

3. (S,S)-Butane-2,3-diol:NAD+ oxidoreductase
   (S,S)-2,3-Butanediol + NAD+ ⇌ (S)-Acetoin + H+ + NADH  (cytosol)
   Genes: g.2187.peg.1062

4. succinate-semialdehyde dehydrogenase (NAD), reversible
   H2O + NAD+ + Succinic semialdehyde ⇌ 2 H+ + NADH + Succinate  (cytosol)
   Genes: g.2187.peg.704

5. succinate-semialdehyde dehydrogenase (NADP), reversible
   H2O + NADP+ + Succinic semialdehyde ⇌ 2 H+ + NADPH + Succinate  (cytosol)
   Genes: g.2187.peg.428 or g.2187.peg.704

Genes: g.2187.peg.485, g.2187.peg.1062, g.2187.peg.704, g.2187.peg.428